Nitrogen metabolism in Escherichia coli 178900
Subsystem of AGORA2 Escherichia coli 178900, a genome-scale metabolic model of Escherichia coli 178900, version 2.01. It holds 4 reactions and 4 genes.

1. NADH:hydroxylamine oxidoreductase
   H2O + NAD+ + Ammonium ⇌ 2 H+ + Hydroxylamine + NADH  (cytosol)
   Genes: WP_000458817.1 or EC178900_RS06785

2. nitric oxide dioxygenase, EC 1.14.12.17
   NADH + 2 Nitric oxide + 2 O2 → H+ + NAD+ + 2 Nitrate  (cytosol)
   Genes: 1116108.3.3069_88.peg

3. nitric oxide dioxygenase, EC 1.14.12.17
   NADPH + 2 Nitric oxide + 2 O2 → H+ + NADP+ + 2 Nitrate  (cytosol)
   Genes: 1116108.3.3069_88.peg

4. Ureidoglycolate hydrolase, EC 3.5.3.19
   H2O + 2 H+ + (-)-Ureidoglycolate → CO2 + glyoxylate + 2 Ammonium  (cytosol)
   Genes: EC178900_RS04850